A KEGG organism pathway
Organism: Homalodisca vitripennis (glassy-winged sharpshooter) (Eukaryotes > Animals > Insects > other Insecta) (part 4 of 9)
Derived from the reference map by orthology, which does not show that the pathway is active here.

## Reaction sequence 57
(2) 4-Methyl-2-oxopentanoate + Enzyme N6-(lipoyl)lysine => [Dihydrolipoyllysine-residue (2-methylpropanoyl)transferase] S-(3-methylbutanoyl)dihydrolipoyllysine. 4-Methyl-2-oxopentanoate + Thiamin diphosphate <=> 3-Methyl-1-hydroxybutyl-ThPP + CO2 (R07601, EC 1.2.4.4). Catalysed by 2-oxoisovalerate dehydrogenase E1 component subunit alpha: 124361320; 2-oxoisovalerate dehydrogenase E1 component subunit beta: BckdhB (124362918). Then: 3-Methyl-1-hydroxybutyl-ThPP + Enzyme N6-(lipoyl)lysine <=> [Dihydrolipoyllysine-residue (2-methylpropanoyl)transferase] S-(3-methylbutanoyl)dihydrolipoyllysine + Thiamin diphosphate (R07602, EC 1.2.4.4). Catalysed by 2-oxoisovalerate dehydrogenase E1 component subunit alpha: 124361320; 2-oxoisovalerate dehydrogenase E1 component subunit beta: BckdhB.
(3) [Dihydrolipoyllysine-residue (2-methylpropanoyl)transferase] S-(3-methylbutanoyl)dihydrolipoyllysine <=> 3-Methylbutanoyl-CoA + Enzyme N6-(dihydrolipoyl)lysine. 3-Methylbutanoyl-CoA + Enzyme N6-(dihydrolipoyl)lysine <=> CoA + [Dihydrolipoyllysine-residue (2-methylpropanoyl)transferase] S-(3-methylbutanoyl)dihydrolipoyllysine (R04097, EC 2.3.1.168). Catalysed by 2-oxoisovalerate dehydrogenase E2 component (dihydrolipoyl transacylase): Dbct (124360203).
(4) Enzyme N6-(dihydrolipoyl)lysine <=> Enzyme N6-(lipoyl)lysine. Reaction R07618 (124365994), as in step 7 of reaction sequence 7.
(5) From the product of step 3: 3-Methylbutanoyl-CoA <=> 3-Methylcrotonyl-CoA. 3-Methylbutanoyl-CoA + FAD <=> 3-Methylcrotonyl-CoA + FADH2 (R04095, EC 1.3.8.4, 1.3.8.7). Catalysed by acyl-CoA dehydrogenase: Mcad; isovaleryl-CoA dehydrogenase: 124357368.
(6) 3-Methylcrotonyl-CoA <=> 3-Methylglutaconyl-CoA. ATP + 3-Methylcrotonyl-CoA + HCO3- <=> ADP + Orthophosphate + 3-Methylglutaconyl-CoA (R04138, EC 6.4.1.4). Catalysed by 3-methylcrotonyl-CoA carboxylase beta subunit: Mccc2 (124369102).
(7) 3-Methylglutaconyl-CoA <=> (S)-3-Hydroxy-3-methylglutaryl-CoA. (S)-3-Hydroxy-3-methylglutaryl-CoA <=> 3-Methylglutaconyl-CoA + H2O (R02085, EC 4.2.1.18). Catalysed by methylglutaconyl-CoA hydratase: 124356183.
(8) (S)-3-Hydroxy-3-methylglutaryl-CoA <=> Acetoacetate. (S)-3-Hydroxy-3-methylglutaryl-CoA <=> Acetyl-CoA + Acetoacetate (R01360, EC 4.1.3.4). Catalysed by hydroxymethylglutaryl-CoA lyase: 124363171.

## Reaction sequence 58 (genes listed for only part of it)
(1) 5-Phospho-alpha-D-ribose 1-diphosphate + L-Glutamine <=> 5-Phosphoribosylamine. Reaction R01072. No gene is listed for this step.
(2) 5-Phosphoribosylamine <=> 5'-Phosphoribosylglycinamide. ATP + 5-Phosphoribosylamine + Glycine <=> ADP + Orthophosphate + 5'-Phosphoribosylglycinamide (R04144, EC 6.3.4.13). Catalysed by phosphoribosylamine--glycine ligase / phosphoribosylglycinamide formyltransferase / phosphoribosylformylglycinamidine cyclo-ligase: 124366829, 124374088.
(3) 5'-Phosphoribosylglycinamide <=> 5'-Phosphoribosyl-N-formylglycinamide. 10-Formyltetrahydrofolate + 5'-Phosphoribosylglycinamide <=> Tetrahydrofolate + 5'-Phosphoribosyl-N-formylglycinamide (R04325, EC 2.1.2.2). Catalysed by phosphoribosylamine--glycine ligase / phosphoribosylglycinamide formyltransferase / phosphoribosylformylglycinamidine cyclo-ligase: 124366829, 124374088.
(4) 5'-Phosphoribosyl-N-formylglycinamide <=> 2-(Formamido)-N1-(5'-phosphoribosyl)acetamidine. ATP + 5'-Phosphoribosyl-N-formylglycinamide + L-Glutamine + H2O <=> ADP + Orthophosphate + 2-(Formamido)-N1-(5'-phosphoribosyl)acetamidine + L-Glutamate (R04463, EC 6.3.5.3). Catalysed by phosphoribosylformylglycinamidine synthase: 124357663.
(5) 2-(Formamido)-N1-(5'-phosphoribosyl)acetamidine <=> Aminoimidazole ribotide. ATP + 2-(Formamido)-N1-(5'-phosphoribosyl)acetamidine <=> ADP + Orthophosphate + Aminoimidazole ribotide (R04208, EC 6.3.3.1). Catalysed by phosphoribosylamine--glycine ligase / phosphoribosylglycinamide formyltransferase / phosphoribosylformylglycinamidine cyclo-ligase: 124366829, 124374088.
(6) Aminoimidazole ribotide <=> 5-Carboxyamino-1-(5-phospho-D-ribosyl)imidazole. Reaction R07404. No gene is listed for this step.
(7) 5-Carboxyamino-1-(5-phospho-D-ribosyl)imidazole <=> 1-(5-Phospho-D-ribosyl)-5-amino-4-imidazolecarboxylate. Reaction R07405. No gene is listed for this step.
(8) 1-(5-Phospho-D-ribosyl)-5-amino-4-imidazolecarboxylate <=> 1-(5'-Phosphoribosyl)-5-amino-4-(N-succinocarboxamide)-imidazole. Reaction R04591. No gene is listed for this step.
(9) 1-(5'-Phosphoribosyl)-5-amino-4-(N-succinocarboxamide)-imidazole <=> 1-(5'-Phosphoribosyl)-5-amino-4-imidazolecarboxamide. 1-(5'-Phosphoribosyl)-5-amino-4-(N-succinocarboxamide)-imidazole <=> Fumarate + 1-(5'-Phosphoribosyl)-5-amino-4-imidazolecarboxamide (R04559, EC 4.3.2.2). Catalysed by adenylosuccinate lyase: Adsl.
(10) 1-(5'-Phosphoribosyl)-5-amino-4-imidazolecarboxamide <=> 1-(5'-Phosphoribosyl)-5-formamido-4-imidazolecarboxamide. 10-Formyltetrahydrofolate + 1-(5'-Phosphoribosyl)-5-amino-4-imidazolecarboxamide <=> Tetrahydrofolate + 1-(5'-Phosphoribosyl)-5-formamido-4-imidazolecarboxamide (R04560, EC 2.1.2.3). Catalysed by phosphoribosylaminoimidazolecarboxamide formyltransferase / IMP cyclohydrolase: 124369838.
(11) 1-(5'-Phosphoribosyl)-5-formamido-4-imidazolecarboxamide <=> IMP. IMP + H2O <=> 1-(5'-Phosphoribosyl)-5-formamido-4-imidazolecarboxamide (R01127, EC 3.5.4.10). Catalysed by phosphoribosylaminoimidazolecarboxamide formyltransferase / IMP cyclohydrolase: 124369838.

## Reaction sequence 59
(1) L-Glutamine <=> Carbamoyl phosphate. 2 ATP + L-Glutamine + HCO3- + H2O <=> 2 ADP + Orthophosphate + L-Glutamate + Carbamoyl phosphate (R00575, EC 6.3.5.5). Catalysed by carbamoyl-phosphate synthase / aspartate carbamoyltransferase / dihydroorotase: 124367257.
(2) Carbamoyl phosphate <=> N-Carbamoyl-L-aspartate. Carbamoyl phosphate + L-Aspartate <=> Orthophosphate + N-Carbamoyl-L-aspartate (R01397, EC 2.1.3.2). Catalysed by carbamoyl-phosphate synthase / aspartate carbamoyltransferase / dihydroorotase: 124367257.
(3) N-Carbamoyl-L-aspartate <=> (S)-Dihydroorotate. (S)-Dihydroorotate + H2O <=> N-Carbamoyl-L-aspartate (R01993, EC 3.5.2.3). Catalysed by carbamoyl-phosphate synthase / aspartate carbamoyltransferase / dihydroorotase: 124367257.
(4) (S)-Dihydroorotate <=> Orotate. (S)-Dihydroorotate + Quinone <=> Orotate + Hydroquinone (R01868, EC 1.3.5.2). Catalysed by dihydroorotate dehydrogenase: 124360376, 124369559.
(5) Orotate + 5-Phospho-alpha-D-ribose 1-diphosphate <=> Orotidine 5'-phosphate. Orotidine 5'-phosphate + Diphosphate <=> Orotate + 5-Phospho-alpha-D-ribose 1-diphosphate (R01870, EC 2.4.2.10). Catalysed by uridine monophosphate synthetase: r-l (124354396).
(6) Orotidine 5'-phosphate <=> UMP. Orotidine 5'-phosphate <=> UMP + CO2 (R00965, EC 4.1.1.23). Catalysed by uridine monophosphate synthetase: r-l.

## Reaction sequence 60 (genes listed for only part of it)
(1) Propanoyl-CoA <=> Propenoyl-CoA. Electron-transferring flavoprotein + Propanoyl-CoA <=> Reduced electron-transferring flavoprotein + Propenoyl-CoA (R04432, EC 1.3.8.1). Catalysed by butyryl-CoA dehydrogenase: Arc42. Alternatively: Propanoyl-CoA + Oxygen <=> Propenoyl-CoA + Hydrogen peroxide (R12356, EC 1.3.3.6). Catalysed by acyl-CoA oxidase: 124362439, 124367500, 124367688, 124367978, 124368000, 124371458.
(2) Propenoyl-CoA <=> 3-Hydroxypropionyl-CoA. 3-Hydroxypropionyl-CoA <=> Propenoyl-CoA + H2O (R03045, EC 4.2.1.17). Catalysed by enoyl-CoA hydratase: 124354148; enoyl-CoA hydratase / long-chain 3-hydroxyacyl-CoA dehydrogenase: Mtpalpha.
(3) 3-Hydroxypropionyl-CoA <=> 3-Hydroxypropanoate. 3-Hydroxypropanoate + CoA <=> 3-Hydroxypropionyl-CoA + H2O (R03158, EC 3.1.2.4). Catalysed by 3-hydroxyisobutyryl-CoA hydrolase: Hibch (124359073).
(4) 3-Hydroxypropanoate <=> 3-Oxopropanoate. Reaction R01608. No gene is listed for this step.
(5) 3-Oxopropanoate <=> Acetyl-CoA. 3-Oxopropanoate + CoA + NAD+ <=> Acetyl-CoA + CO2 + NADH + H+ (R00705, EC 1.2.1.18, 1.2.1.27). Catalysed by malonate-semialdehyde dehydrogenase (acetylating) / methylmalonate-semialdehyde dehydrogenase: 124357134, 124371537. Alternatively: 3-Oxopropanoate + CoA + NADP+ <=> Acetyl-CoA + CO2 + NADPH + H+ (R00706, EC 1.2.1.18). Catalysed by malonate-semialdehyde dehydrogenase (acetylating) / methylmalonate-semialdehyde dehydrogenase: 124357134, 124371537.

## Reaction sequence 61 (genes listed for only part of it)
(1) D-Ribulose 1,5-bisphosphate <=> 2-Phosphoglycolate + 3-Phospho-D-glycerate. Reaction R03140. No gene is listed for this step.
(2) 2-Phosphoglycolate <=> Glycolate. 2-Phosphoglycolate + H2O <=> Glycolate + Orthophosphate (R01334, EC 3.1.3.18). Catalysed by phosphoglycolate phosphatase: 124361920, 124361923.
(3) Glycolate + Oxygen <=> Glyoxylate + Hydrogen peroxide (R00475, EC 1.1.3.15). Catalysed by (S)-2-hydroxy-acid oxidase: Hao (124364206).
(4) Hydrogen peroxide => Oxygen. 2 Hydrogen peroxide <=> Oxygen + 2 H2O (R00009, EC 1.11.1.6). Catalysed by catalase: 124363752.
(5) From the product of step 3: Glyoxylate + L-Glutamate <=> 2-Oxoglutarate + Glycine. Reaction R00372. No gene is listed for this step.
(6) Glycine <=> L-Serine. Reaction R00945 (124354313, 124354314), as in step 1 of reaction sequence 23.
(7) L-Serine + Glyoxylate <=> Hydroxypyruvate + Glycine. Reaction R00588. No gene is listed for this step.
(8) Hydroxypyruvate <=> D-Glycerate. D-Glycerate + NAD+ <=> Hydroxypyruvate + NADH + H+ (R01388, EC 1.1.1.81). Catalysed by glyoxylate/hydroxypyruvate reductase: 124356603, 124362951. Alternatively: D-Glycerate + NADP+ <=> Hydroxypyruvate + NADPH + H+ (R01392, EC 1.1.1.79, 1.1.1.81). Catalysed by glyoxylate/hydroxypyruvate reductase: 124356603, 124362951.
(9) D-Glycerate <=> 3-Phospho-D-glycerate. Reaction R01514. No gene is listed for this step.
(10) From the product of step 7: Glycine <=> Ammonia. Reaction R01221 (124363900, 124365994, 124362641, ppl), as in step 4 of reaction sequence 34.

## Reaction sequence 62 (genes listed for only part of it)
(1) (25S)-3alpha,7alpha,12alpha-Trihydroxy-5beta-cholestan-26-oyl-CoA <=> (24E)-3alpha,7alpha,12alpha-Trihydroxy-5beta-cholest-24-enoyl-CoA. Reaction R08735. No gene is listed for this step.
(2) (24E)-3alpha,7alpha,12alpha-Trihydroxy-5beta-cholest-24-enoyl-CoA <=> (24R,25R)-3alpha,7alpha,12alpha,24-Tetrahydroxy-5beta-cholestanoyl-CoA. (24R,25R)-3alpha,7alpha,12alpha,24-Tetrahydroxy-5beta-cholestanoyl-CoA <=> (24E)-3alpha,7alpha,12alpha-Trihydroxy-5beta-cholest-24-enoyl-CoA + H2O (R04813, EC 4.2.1.107). Catalysed by (3R)-3-hydroxyacyl-CoA dehydrogenase / 3a,7a,12a-trihydroxy-5b-cholest-24-enoyl-CoA hydratase / enoyl-CoA hydratase 2: Mfe2.
(3) (24R,25R)-3alpha,7alpha,12alpha,24-Tetrahydroxy-5beta-cholestanoyl-CoA <=> 3alpha,7alpha,12alpha-Trihydroxy-5beta-24-oxocholestanoyl-CoA. (24R,25R)-3alpha,7alpha,12alpha,24-Tetrahydroxy-5beta-cholestanoyl-CoA + NAD+ <=> 3alpha,7alpha,12alpha-Trihydroxy-5beta-24-oxocholestanoyl-CoA + NADH + H+ (R04812, EC 1.1.1.-). Catalysed by (3R)-3-hydroxyacyl-CoA dehydrogenase / 3a,7a,12a-trihydroxy-5b-cholest-24-enoyl-CoA hydratase / enoyl-CoA hydratase 2: Mfe2.
(4) 3alpha,7alpha,12alpha-Trihydroxy-5beta-24-oxocholestanoyl-CoA <=> Choloyl-CoA. Propanoyl-CoA + Choloyl-CoA <=> CoA + 3alpha,7alpha,12alpha-Trihydroxy-5beta-24-oxocholestanoyl-CoA (R03719, EC 2.3.1.176). Catalysed by sterol carrier protein 2: ScpX.
(5) New starting compound: (25S)-3alpha,7alpha-Dihydroxy-5beta-cholestanoyl-CoA <=> (24E)-3alpha,7alpha-Dihydroxy-5beta-cholest-24-enoyl-CoA. Reaction R08740. No gene is listed for this step.
(6) (24E)-3alpha,7alpha-Dihydroxy-5beta-cholest-24-enoyl-CoA <=> (24R,25R)-3alpha,7alpha,24-Trihydroxy-5beta-cholestanoyl-CoA. (24E)-3alpha,7alpha-Dihydroxy-5beta-cholest-24-enoyl-CoA + H2O <=> (24R,25R)-3alpha,7alpha,24-Trihydroxy-5beta-cholestanoyl-CoA (R04809, EC 4.2.1.107). Catalysed by (3R)-3-hydroxyacyl-CoA dehydrogenase / 3a,7a,12a-trihydroxy-5b-cholest-24-enoyl-CoA hydratase / enoyl-CoA hydratase 2: Mfe2.
(7) (24R,25R)-3alpha,7alpha,24-Trihydroxy-5beta-cholestanoyl-CoA <=> 3alpha,7alpha-Dihydroxy-5beta-24-oxocholestanoyl-CoA. (24R,25R)-3alpha,7alpha,24-Trihydroxy-5beta-cholestanoyl-CoA + NAD+ <=> 3alpha,7alpha-Dihydroxy-5beta-24-oxocholestanoyl-CoA + NADH + H+ (R04810, EC 1.1.1.-). Catalysed by (3R)-3-hydroxyacyl-CoA dehydrogenase / 3a,7a,12a-trihydroxy-5b-cholest-24-enoyl-CoA hydratase / enoyl-CoA hydratase 2: Mfe2.
(8) 3alpha,7alpha-Dihydroxy-5beta-24-oxocholestanoyl-CoA <=> Chenodeoxycholoyl-CoA. Propanoyl-CoA + Chenodeoxycholoyl-CoA <=> CoA + 3alpha,7alpha-Dihydroxy-5beta-24-oxocholestanoyl-CoA (R04811, EC 2.3.1.176). Catalysed by sterol carrier protein 2: ScpX.

## Reaction sequence 63 (genes listed for only part of it)
(1) L-Glutamyl-tRNA(Glu) <=> (S)-4-Amino-5-oxopentanoate. Reaction R04109. No gene is listed for this step.
(2) (S)-4-Amino-5-oxopentanoate <=> 5-Aminolevulinate. Reaction R02272. No gene is listed for this step.
(3) 5-Aminolevulinate <=> Porphobilinogen. Reaction R00036 (124367115, 124369948, 124372632, 124373876), as in step 2 of reaction sequence 14.
(4) Porphobilinogen <=> Hydroxymethylbilane. Reaction R00084 (l(3)02640), as in step 3 of reaction sequence 14.
(5) Hydroxymethylbilane <=> Uroporphyrinogen III. Reaction R03165 (124359148, 124359149), as in step 4 of reaction sequence 14.
(6) Uroporphyrinogen III <=> Coproporphyrinogen III. Reaction R03197 (Urod), as in step 5 of reaction sequence 14.
(7) Coproporphyrinogen III <=> Coproporphyrin III. Coproporphyrinogen III + 3 Oxygen <=> Coproporphyrin III + 3 Hydrogen peroxide (R04178, EC 1.3.3.15). Catalysed by protoporphyrinogen/coproporphyrinogen III oxidase: Ppox.
(8) Coproporphyrin III <=> Fe-coproporphyrin III. Fe-coproporphyrin III + 2 H+ <=> Coproporphyrin III + Fe2+ (R11329, EC 4.99.1.9). Catalysed by protoporphyrin/coproporphyrin ferrochelatase: 124352809, 124373354.
(9) Fe-coproporphyrin III <=> Heme. Reaction R11522. No gene is listed for this step.

## Reaction sequence 64 (genes listed for only part of it)
(1) trans,trans-Farnesyl diphosphate <=> (2E,6E)-Farnesol. Reaction R08144. No gene is listed for this step.
(2) (2E,6E)-Farnesol <=> 2-trans,6-trans-Farnesal. (2E,6E)-Farnesol + NADP+ <=> 2-trans,6-trans-Farnesal + NADPH + H+ (R03264, EC 1.1.1.216). Catalysed by NADP+-dependent farnesol dehydrogenase: 124353849, 124354409, 124355585, 124357988, 124362279, 124362280, 124362314, 124362317, 124362318, 124362319, 124363314, 124363315.
(3) 2-trans,6-trans-Farnesal <=> Farnesoic acid. 2-trans,6-trans-Farnesal + NAD+ + H2O <=> Farnesoic acid + NADH + H+ (R08146, EC 1.2.1.3). Catalysed by aldehyde dehydrogenase (NAD+): Aldh (124359181), 124359182.
(4) Farnesoic acid <=> Methyl farnesoate. Farnesoic acid + S-Adenosyl-L-methionine <=> Methyl farnesoate + S-Adenosyl-L-homocysteine (R08147, EC 2.1.1.325). Catalysed by juvenile hormone-III synthase: 124356647, 124358885, 124359377, 124366423, 124374939.
(5) Methyl farnesoate <=> Juvenile hormone III. Methyl farnesoate + [Reduced NADPH---hemoprotein reductase] + Oxygen <=> Juvenile hormone III + [Oxidized NADPH---hemoprotein reductase] + H2O (R08148, EC 1.14.14.127). Catalysed by methyl farnesoate epoxidase / farnesoate epoxidase: 124354873, 124354874, 124354875, 124354880, 124355845, 124363098.
(6) From the product of step 3: Farnesoic acid <=> Juvenile hormone III acid. Farnesoic acid + [Reduced NADPH---hemoprotein reductase] + Oxygen <=> Juvenile hormone III acid + [Oxidized NADPH---hemoprotein reductase] + H2O (R10925, EC 1.14.14.128). Catalysed by methyl farnesoate epoxidase / farnesoate epoxidase: 124354873, 124354874, 124354875, 124354880, 124355845, 124363098.
(7) Juvenile hormone III acid <=> Juvenile hormone III. Juvenile hormone III acid + S-Adenosyl-L-methionine <=> Juvenile hormone III + S-Adenosyl-L-homocysteine (R08151, EC 2.1.1.325). Catalysed by juvenile hormone-III synthase: 124356647, 124358885, 124359377, 124366423, 124374939.

## Reaction sequence 65 (genes listed for only part of it)
(1) L-Tryptophan <=> L-Formylkynurenine. L-Tryptophan + Oxygen <=> L-Formylkynurenine (R00678, EC 1.13.11.11). Catalysed by tryptophan 2,3-dioxygenase: vermilion (124357923).
(2) L-Formylkynurenine <=> L-Kynurenine. L-Formylkynurenine + H2O <=> Formate + L-Kynurenine (R01959, EC 3.5.1.9). Catalysed by arylformamidase: 124360111, 124360113.
(3) L-Kynurenine <=> 3-Hydroxy-L-kynurenine. L-Kynurenine + Oxygen + NADPH + H+ <=> 3-Hydroxy-L-kynurenine + NADP+ + H2O (R01960, EC 1.14.13.9). Catalysed by kynurenine 3-monooxygenase: cn (124361974).
(4) 3-Hydroxy-L-kynurenine <=> 3-Hydroxyanthranilate. Reaction R02668. No gene is listed for this step.
(5) 3-Hydroxyanthranilate <=> 2-Amino-3-carboxymuconate semialdehyde. Reaction R02665. No gene is listed for this step.
(6) 2-Amino-3-carboxymuconate semialdehyde <=> Quinolinate. Quinolinate + H2O <=> 2-Amino-3-carboxymuconate semialdehyde (R04293). Non-enzymatic.
(7) Quinolinate <=> Nicotinate D-ribonucleotide. Reaction R03348. No gene is listed for this step.
(8) Nicotinate D-ribonucleotide <=> Deamino-NAD+. ATP + Nicotinate D-ribonucleotide <=> Diphosphate + Deamino-NAD+ (R03005, EC 2.7.7.1, 2.7.7.18). Catalysed by nicotinamide mononucleotide adenylyltransferase: 124359746, 124373580.
(9) Deamino-NAD+ <=> NAD+. ATP + Deamino-NAD+ + L-Glutamine + H2O <=> AMP + Diphosphate + NAD+ + L-Glutamate (R00257, EC 6.3.5.1). Catalysed by NAD+ synthase (glutamine-hydrolysing): Nadsyn (124361835).

## Reaction sequence 66 (genes listed for only part of it)
(1) L-Tyrosine <=> 3,4-Dihydroxy-L-phenylalanine. L-Tyrosine + Oxygen <=> 3,4-Dihydroxy-L-phenylalanine + H2O (R00731, EC 1.14.18.1). Catalysed by tyrosinase: 124369040. Alternatively: Tetrahydrobiopterin + L-Tyrosine + Oxygen <=> 3,4-Dihydroxy-L-phenylalanine + Dihydrobiopterin + H2O (R01815, EC 1.14.16.2). Catalysed by tyrosine 3-monooxygenase: ple (124358686).
(2) 3,4-Dihydroxy-L-phenylalanine <=> Dopamine. 3,4-Dihydroxy-L-phenylalanine <=> Dopamine + CO2 (R02080, EC 4.1.1.28). Catalysed by aromatic-L-amino-acid/L-tryptophan decarboxylase: 124365341, 124372680.
(3) Dopamine <=> L-Noradrenaline. Dopamine + 2 Ascorbate + Oxygen <=> L-Noradrenaline + 2 Monodehydroascorbate + H2O (R02535, EC 1.14.17.1). Catalysed by dopamine beta-monooxygenase: Tbh (124360002).
(4) L-Noradrenaline <=> L-Adrenaline. Reaction R02533. No gene is listed for this step.

## Reaction sequence 67 (genes listed for only part of it)
(1) Keratan sulfate <=> (Gal)2 (GlcNAc)2 (S)3. Reaction R07805. No gene is listed for this step.
(2) (Gal)2 (GlcNAc)2 (S)3 <=> (Gal)2 (GlcNAc)2 (S)2. Reaction R07806. No gene is listed for this step.
(3) (Gal)2 (GlcNAc)2 (S)2 <=> (Gal)1 (GlcNAc)2 (S)2. G01977 + H2O <=> G13073 + D-Galactose (R07807, EC 3.2.1.23). Catalysed by beta-galactosidase: 124359844, 124360818, 124373079, 124373323.
(4) (Gal)1 (GlcNAc)2 (S)2 <=> (Gal)1 (GlcNAc)2 (S)1. G13073 + H2O <=> G13074 + Sulfate (R07808, EC 3.1.6.14). Catalysed by N-acetylglucosamine-6-sulfatase: 124368702.
(5) (Gal)1 (GlcNAc)2 (S)1 <=> (Gal)1 (GlcNAc)1 (S)1. G13074 + H2O <=> G01391 + N-Acetyl-D-glucosamine (R07809, EC 3.2.1.52). Catalysed by hexosaminidase: 124353413, 124355536, 124358024, 124358067, 124371136.
  Alternative to steps 4-5: (Gal)1 (GlcNAc)2 (S)2 <=> (Gal)1 (GlcNAc)1 (S)1. G13073 + H2O <=> G01391 + N-Acetyl-D-glucosamine 6-sulfate (R07810, EC 3.2.1.52). Catalysed by hexosaminidase: 124353413, 124355536, 124358024, 124358067, 124371136.

## Reaction sequence 68 (genes listed for only part of it)
(1) D-Fructose 6-phosphate <=> D-Mannose 6-phosphate. D-Mannose 6-phosphate <=> D-Fructose 6-phosphate (R00772, EC 5.3.1.8). Catalysed by mannose-6-phosphate isomerase: Mpi (124361951).
(2) D-Mannose 6-phosphate <=> D-Mannose 1-phosphate. Reaction R01818 (Pmm2), as in step 2 of reaction sequence 48.
(3) D-Mannose 1-phosphate <=> GDP-mannose. Reaction R00885 (Gmppa, Gmppb), as in step 3 of reaction sequence 48.
(4) GDP-mannose <=> GDP-4-dehydro-6-deoxy-D-mannose. GDP-mannose <=> GDP-4-dehydro-6-deoxy-D-mannose + H2O (R00888, EC 4.2.1.47). Catalysed by GDPmannose 4,6-dehydratase: Gmd (124358903).
(5) GDP-4-dehydro-6-deoxy-D-mannose <=> GDP-4-amino-4,6-dideoxy-alpha-D-mannose. Reaction R10460. No gene is listed for this step.

## Reaction sequence 69 (genes listed for only part of it)
(1) 1D-myo-Inositol 1,3,4,5-tetrakisphosphate <=> 1D-myo-Inositol 1,3,4-trisphosphate. 1D-myo-Inositol 1,3,4,5-tetrakisphosphate + H2O <=> 1D-myo-Inositol 1,3,4-trisphosphate + Orthophosphate (R03430, EC 3.1.3.56). Catalysed by inositol polyphosphate 5-phosphatase INPP5A: 5PtaseI (124359402); inositol polyphosphate 5-phosphatase INPP5J/K: 124367530.
(2) 1D-myo-Inositol 1,3,4-trisphosphate <=> D-myo-Inositol 3,4-bisphosphate. 1D-myo-Inositol 1,3,4-trisphosphate + H2O <=> D-myo-Inositol 3,4-bisphosphate + Orthophosphate (R03427, EC 3.1.3.57). Catalysed by inositol polyphosphate 1-phosphatase: Ipp (124368899).
(3) D-myo-Inositol 3,4-bisphosphate <=> 1D-myo-Inositol 3-phosphate. Reaction R04372. No gene is listed for this step.
(4) 1D-myo-Inositol 3-phosphate <=> myo-Inositol. 1D-myo-Inositol 3-phosphate + H2O <=> myo-Inositol + Orthophosphate (R01187, EC 3.1.3.25). Catalysed by myo-inositol-1(or 4)-monophosphatase: 124360366, 124361445, 124361455, 124372724.

## Reaction sequence 70
(1) (Gal)2 (GlcA)1 (Xyl)1 (Ser)1 <=> (Gal)2 (GlcA)1 (GlcNAc)1 (Xyl)1 (Ser)1. UDP-N-acetyl-D-glucosamine + G00157 <=> UDP + G00162 (R05930, EC 2.4.1.223). Catalysed by alpha-1,4-N-acetylglucosaminyltransferase EXTL3: botv (124359848).
(2) (Gal)2 (GlcA)1 (GlcNAc)1 (Xyl)1 (Ser)1 <=> (Gal)2 (GlcA)2 (GlcNAc)1 (Xyl)1 (Ser)1. UDP-D-glucuronate + G00162 <=> UDP + G00163 (R05935, EC 2.4.1.225). Catalysed by glucuronyl/N-acetylglucosaminyl transferase EXT1: ttv (124362624); glucuronyl/N-acetylglucosaminyl transferase EXT2: 124360669, 124373510.
(3) (Gal)2 (GlcA)2 (GlcNAc)1 (Xyl)1 (Ser)1 <=> (Gal)2 (GlcA)2 (GlcNAc)2 (Xyl)1 (Ser)1. UDP-N-acetyl-D-glucosamine + G00163 <=> UDP + G00164 (R05936, EC 2.4.1.224). Catalysed by alpha-1,4-N-acetylglucosaminyltransferase EXTL3: botv.

## Reaction sequence 71 (genes listed for only part of it)
(1) L-Tryptophan <=> 5-Hydroxy-L-tryptophan. Tetrahydrobiopterin + L-Tryptophan + Oxygen <=> 5-Hydroxy-L-tryptophan + Dihydrobiopterin + H2O (R01814, EC 1.14.16.4). Catalysed by tryptophan 5-monooxygenase: Trhn (124367570).
(2) 5-Hydroxy-L-tryptophan <=> Serotonin. 5-Hydroxy-L-tryptophan <=> Serotonin + CO2 (R02701, EC 4.1.1.28). Catalysed by aromatic-L-amino-acid/L-tryptophan decarboxylase: 124365341, 124372680.
(3) Serotonin <=> N-Acetylserotonin. Acetyl-CoA + Serotonin <=> CoA + N-Acetylserotonin (R02911, EC 2.3.1.87). Catalysed by arylalkylamine N-acetyltransferase: 124357094.
(4) N-Acetylserotonin <=> Melatonin. Reaction R03130. No gene is listed for this step.

## Reaction sequence 72 (genes listed for only part of it)
(1) D-Galactose <=> alpha-D-Galactose (R10619, EC 5.1.3.3). Catalysed by aldose 1-epimerase: 124361955, 124373020.
(2) alpha-D-Galactose <=> alpha-D-Galactose 1-phosphate. Reaction R01092. No gene is listed for this step.
(3) alpha-D-Galactose 1-phosphate + UDP-glucose <=> UDP-alpha-D-galactose + D-Glucose 1-phosphate. UDP-glucose + alpha-D-Galactose 1-phosphate <=> D-Glucose 1-phosphate + UDP-alpha-D-galactose (R00955, EC 2.7.7.12). Catalysed by UDPglucose--hexose-1-phosphate uridylyltransferase: Galt (124362851).
(4) UDP-alpha-D-galactose <=> UDP-glucose. UDP-glucose <=> UDP-alpha-D-galactose (R00291, EC 5.1.3.2). Catalysed by UDP-glucose 4-epimerase: 124355021, Gale (124366079).

## Reaction sequence 73 (genes listed for only part of it)
(1) D-Glucose 1-phosphate <=> UDP-glucose. Reaction R00289 (UGP), as in step 3 of reaction sequence 46.
(2) UDP-glucose <=> Amylose. UDP-glucose + Amylose <=> UDP + Amylose (R00292, EC 2.4.1.11). Catalysed by glycogen synthase: GlyS (124368856).
(3) From the substrate of step 1: D-Glucose 1-phosphate <=> ADP-glucose. Reaction R00948. No gene is listed for this step.
(4) ADP-glucose <=> Amylose. Reaction R02421. No gene is listed for this step.
(5) Amylose <=> Starch (R02110, EC 2.4.1.18). Catalysed by 1,4-alpha-glucan branching enzyme: AGBE (124368703).

## Reaction sequence 74 (genes listed for only part of it)
(1) Octanoyl-[acp] <=> [Lipoyl-carrier protein E2]-N6-octanoyl-L-lysine. Octanoyl-[acp] + Lipoyl-carrier protein E2 <=> [Lipoyl-carrier protein E2]-N6-octanoyl-L-lysine + Acyl-carrier protein (R12427, EC 2.3.1.181). Catalysed by lipoyltransferase 1: Lipt1 (124361788).
(2) [Lipoyl-carrier protein E2]-N6-octanoyl-L-lysine <=> Enzyme N6-(dihydrolipoyl)lysine. [Lipoyl-carrier protein E2]-N6-octanoyl-L-lysine + [Fe-S] cluster scaffold protein carrying a [4Fe-4S]2+ cluster + 2 S-Adenosyl-L-methionine + 2 Reduced [2Fe-2S] ferredoxin + 8 H+ <=> Enzyme N6-(dihydrolipoyl)lysine + [Fe-S] cluster scaffold protein + 2 Hydrogen sulfide + 4 Fe2+ + 2 L-Methionine + 2 5'-Deoxyadenosine + 2 Oxidized [2Fe-2S] ferredoxin (R12423, EC 2.8.1.8). Catalysed by lipoyl synthase: Las (124357404).
(3) From the substrate of step 1: Octanoyl-[acp] <=> [Glycine cleavage system H]-N6-octanoyl-L-lysine. Reaction R12428. No gene is listed for this step.
(4) [Glycine cleavage system H]-N6-octanoyl-L-lysine <=> Dihydrolipoylprotein. [Glycine cleavage system H]-N6-octanoyl-L-lysine + [Fe-S] cluster scaffold protein carrying a [4Fe-4S]2+ cluster + 2 S-Adenosyl-L-methionine + 2 Reduced [2Fe-2S] ferredoxin + 8 H+ <=> Dihydrolipoylprotein + [Fe-S] cluster scaffold protein + 2 Hydrogen sulfide + 4 Fe2+ + 2 L-Methionine + 2 5'-Deoxyadenosine + 2 Oxidized [2Fe-2S] ferredoxin (R12424, EC 2.8.1.8). Catalysed by lipoyl synthase: Las.

## Reaction sequence 75 (genes listed for only part of it)
(1) UDP-N-acetyl-alpha-D-glucosamine <=> N-Acetyl-D-mannosamine. Reaction R00414. No gene is listed for this step.
(2) N-Acetyl-D-mannosamine <=> N-Acetyl-D-mannosamine 6-phosphate. Reaction R02705. No gene is listed for this step.
(3) N-Acetyl-D-mannosamine 6-phosphate <=> N-Acetylneuraminate 9-phosphate. N-Acetylneuraminate 9-phosphate + Orthophosphate <=> N-Acetyl-D-mannosamine 6-phosphate + Phosphoenolpyruvate + H2O (R04435, EC 2.5.1.56, 2.5.1.57). Catalysed by sialic acid synthase: NANS (124352678).
(4) N-Acetylneuraminate 9-phosphate <=> N-Acetylneuraminate. N-Acetylneuraminate 9-phosphate + H2O <=> N-Acetylneuraminate + Orthophosphate (R01805, EC 3.1.3.29). Catalysed by N-acylneuraminate-9-phosphatase: 124352848.
(5) N-Acetylneuraminate <=> CMP-N-acetylneuraminate. CTP + N-Acetylneuraminate <=> Diphosphate + CMP-N-acetylneuraminate (R01117, EC 2.7.7.43). Catalysed by N-acylneuraminate/3-deoxy-D-glycero-D-galacto-nononate cytidylyltransferase: Csas (124354424).
(6) CMP-N-acetylneuraminate <=> CMP-N-glycoloylneuraminate. Reaction R01115. No gene is listed for this step.

## Reaction sequence 76 (genes listed for only part of it)
(1) 2,22,25-Trideoxyecdysone <=> 2,22-Dideoxyecdysone (R08133, EC 1.14.-.-). Catalysed by ecdysteroid 25-hydroxylase: phtm (124367320).
(2) 2,22-Dideoxyecdysone <=> 2-Deoxyecdysone. 2,22-Dideoxyecdysone + Oxygen + 2 Reduced adrenal ferredoxin + 2 H+ <=> 2-Deoxyecdysone + 2 Oxidized adrenal ferredoxin + H2O (R08134, EC 1.14.15.44). Catalysed by 3-dehydro-2,22-dideoxyecdysone 22-hydroxylase: dib (124357634).
(3) 2-Deoxyecdysone <=> Ecdysone. Reaction R08135. No gene is listed for this step.
(4) Ecdysone <=> 20-Hydroxyecdysone. Ecdysone + Reduced acceptor + Oxygen <=> 20-Hydroxyecdysone + Acceptor + H2O (R02374, EC 1.14.99.22). Catalysed by ecdysone 20-monooxygenase: shd (124360224).

## Reaction sequence 77 (genes listed for only part of it)
(1) Pregnenolone <=> 17alpha-Hydroxypregnenolone. Reaction R03783. No gene is listed for this step.
(2) 17alpha-Hydroxypregnenolone <=> Dehydroepiandrosterone. Reaction R08517. No gene is listed for this step.
(3) Dehydroepiandrosterone <=> Androstenedione. Dehydroepiandrosterone + NAD+ <=> Androstenedione + NADH + H+ (R01837, EC 1.1.1.145, 5.3.3.1). Catalysed by 3beta-hydroxy-Delta5-steroid dehydrogenase / steroid Delta-isomerase: 124367113.
(4) Androstenedione <=> Testosterone. Testosterone + NAD+ <=> Androstenedione + NADH + H+ (R01836, EC 1.1.1.239). Catalysed by 17beta-estradiol 17-dehydrogenase / 3alpha(17beta)-hydroxysteroid dehydrogenase (NAD+) / 3-oxoacyl-[acyl-carrier protein] reductase alpha subunit: 124365275, 124365849, 124365886, 124366282, 124366283, 124366284, 124366285, 124366287, 124366435, 124366535, 124366755, 124366880, 124371023, 124372989.
(5) Testosterone <=> Dihydrotestosterone. Dihydrotestosterone + NADP+ <=> Testosterone + NADPH + H+ (R02497, EC 1.3.1.22). Catalysed by 3-oxo-5-alpha-steroid 4-dehydrogenase 3 / polyprenol reductase: 124363184.

## Reaction sequence 78 (genes listed for only part of it)
(1) 3-Phospho-D-glycerate <=> 3-Phosphonooxypyruvate. Reaction R01513. No gene is listed for this step.
(2) 3-Phosphonooxypyruvate <=> O-Phospho-L-serine. O-Phospho-L-serine + 2-Oxoglutarate <=> 3-Phosphonooxypyruvate + L-Glutamate (R04173, EC 2.6.1.52). Catalysed by phosphoserine aminotransferase: 124366372.
(3) O-Phospho-L-serine <=> L-Serine. O-Phospho-L-serine + H2O <=> L-Serine + Orthophosphate (R00582, EC 3.1.3.3). Catalysed by phosphoserine phosphatase: aay (124367517).

## Reaction sequence 79 (genes listed for only part of it)
(1) Triacylglycerol <=> 1,2-Diacyl-sn-glycerol. Triacylglycerol + H2O <=> 1,2-Diacyl-sn-glycerol + Fatty acid (R02250, EC 3.1.1.3). Catalysed by pancreatic triacylglycerol lipase: 124360286, 124363736, 124367873; pancreatic lipase-related protein 2: 124370878; gastric triacylglycerol lipase: 124357280, 124358103.
(2) 1,2-Diacyl-sn-glycerol <=> 1-Acylglycerol. 1,2-Diacyl-sn-glycerol + H2O <=> 1-Acylglycerol + Fatty acid (R02687, EC 3.1.1.3). Catalysed by pancreatic triacylglycerol lipase: 124360286, 124363736, 124367873; pancreatic lipase-related protein 2: 124370878; gastric triacylglycerol lipase: 124357280, 124358103.
(3) 1-Acylglycerol <=> Glycerol. Reaction R01351. No gene is listed for this step.

## Reaction sequence 80 (genes listed for only part of it)
(1) N-Acylsphingosine <=> Galactosylceramide. Reaction R01500. No gene is listed for this step.
(2) Galactosylceramide <=> Sulfatide. 3'-Phosphoadenylyl sulfate + Galactosylceramide <=> Adenosine 3',5'-bisphosphate + Sulfatide (R04017, EC 2.8.2.11). Catalysed by galactosylceramide sulfotransferase: 124371480, 124371488.
(3) New starting compound: 1-Alkyl-2-acylglycerol <=> Galactosyl-1-alkyl-2-acylglycerol. Reaction R10804. No gene is listed for this step.
(4) Galactosyl-1-alkyl-2-acylglycerol <=> Seminolipid. 3'-Phosphoadenylyl sulfate + Galactosyl-1-alkyl-2-acylglycerol <=> Adenosine 3',5'-bisphosphate + Seminolipid (R10805, EC 2.8.2.11). Catalysed by galactosylceramide sulfotransferase: 124371480, 124371488.

## Reaction sequence 81 (genes listed for only part of it)
(1) Phosphatidate <=> CDP-diacylglycerol. CTP + Phosphatidate <=> Diphosphate + CDP-diacylglycerol (R01799, EC 2.7.7.41). Catalysed by phosphatidate cytidylyltransferase: Cds (124357371).
(2) CDP-diacylglycerol <=> Phosphatidylserine. Reaction R01800. No gene is listed for this step.
(3) Phosphatidylserine <=> Phosphatidylethanolamine. Phosphatidylserine <=> Phosphatidylethanolamine + CO2 (R02055, EC 4.1.1.65). Catalysed by phosphatidylserine decarboxylase: 124362019, 124374115.

## Further reactions
  (25R)-3alpha,7alpha,12alpha-Trihydroxy-5beta-cholestan-26-oyl-CoA <=> (25S)-3alpha,7alpha,12alpha-Trihydroxy-5beta-cholestan-26-oyl-CoA (R08734, EC 5.1.99.4). Catalysed by alpha-methylacyl-CoA racemase: Amacr (124364969).
  (25R)-3alpha,7alpha-Dihydroxy-5beta-cholestanoyl-CoA <=> (25S)-3alpha,7alpha-Dihydroxy-5beta-cholestanoyl-CoA (R08739, EC 5.1.99.4). Catalysed by alpha-methylacyl-CoA racemase: Amacr.
  Isofucosterol <=> beta-Sitosterol. Isofucosterol + NADPH + H+ <=> beta-Sitosterol + NADP+ (R07488, EC 1.3.1.-). Catalysed by Delta24-sterol reductase: 124357322, 124365432.
  24-Methylenecholesterol <=> Campesterol. 24-Methylenecholesterol + NADPH + H+ <=> Campesterol + NADP+ (R07493, EC 1.3.1.-). Catalysed by Delta24-sterol reductase: 124357322, 124365432.
  (3S)-Citramalyl-CoA <=> Acetyl-CoA + Pyruvate (R00237, EC 4.1.3.25). Catalysed by (S)-citramalyl-CoA lyase: 124359767.

The pathway described above: Metabolic pathways - Homalodisca vitripennis (glassy-winged sharpshooter)
KEGG pathway hvi01100
